Cardiolipin Biosynthesis CL(13:0/a-13:0/a-17:0/i-22:0) (PW272442)

Organism: Mus musculus
Category: Metabolic
Propagated by homology from PW197952

Summary:
Cardiolipin (CL) is an important component of the inner mitochondrial membrane where it constitutes about 20% of the total lipid composition. It is essential for the optimal function of numerous enzymes that are involved in mitochondrial energy metabolism (Wikipedia). Cardiolipin biosynthesis occurs mainly in the mitochondria, but there also exists an alternative synthesis route for CDP-diacylglycerol that takes place in the endoplasmic reticulum. This second route may supplement this pathway. All membrane-localized enzymes are coloured dark green in the image. First, dihydroxyacetone phosphate (or glycerone phosphate) from glycolysis is used by the cytosolic enzyme glycerol-3-phosphate dehydrogenase [NAD(+)] to synthesize sn-glycerol 3-phosphate. Second, the mitochondrial outer membrane enzyme glycerol-3-phosphate acyltransferase esterifies an acyl-group to the sn-1 position of sn-glycerol 3-phosphate to form 1-acyl-sn-glycerol 3-phosphate (lysophosphatidic acid or LPA). Third, the enzyme 1-acyl-sn-glycerol-3-phosphate acyltransferase converts LPA into phosphatidic acid (PA or 1,2-diacyl-sn-glycerol 3-phosphate) by esterifying an acyl-group to the sn-2 position of the glycerol backbone. PA is then transferred to the inner mitochondrial membrane to continue cardiolipin synthesis. Fourth, magnesium-dependent phosphatidate cytidylyltransferase catalyzes the conversion of PA into CDP-diacylglycerol. Fifth, CDP-diacylglycerol--glycerol-3-phosphate 3-phosphatidyltransferase synthesizes phosphatidylglycerophosphate (PGP). Sixth, phosphatidylglycerophosphatase and protein-tyrosine phosphatase dephosphorylates PGP to form phosphatidylglycerol (PG). Last, cardiolipin synthase catalyzes the synthesis of cardiolipin by transferring a phosphatidyl group from a second CDP-diacylglycerol to PG. It requires a divalent metal cation cofactor.

Proteins:
Glycerol-3-phosphate dehydrogenase [NAD(+)], cytoplasmic (Gpd1, P13707); Glycerol-3-phosphate dehydrogenase [NAD(+)], cytoplasmic (Gpd1, Q5DTS5); 1-Acyl-sn-glycerol-3-phosphate acyltransferase epsilon (Agpat5, Q9D1E8); 1-acyl-sn-glycerol-3-phosphate acyltransferase epsilon (Agpat5, Q8CGN6); Phosphatidate cytidylyltransferase 2 (Cds2, Q99L43); Phosphatidate cytidylyltransferase 2 (Cds2, Q6NSU1); CDP-diacylglycerol--glycerol-3-phosphate 3-phosphatidyltransferase, mitochondrial (Pgs1, Q8BHF7); CDP-diacylglycerol--glycerol-3-phosphate 3-phosphatidyltransferase, mitochondrial (Pgs1, Q8R4R7); Phosphatidylglycerophosphatase and protein-tyrosine phosphatase 1 (Ptpmt1, Q66GT5); Phosphatidylglycerophosphatase and protein-tyrosine phosphatase 1 (Ptpmt1, Q9D622); Glycerol-3-phosphate acyltransferase; Cardiolipin synthase

Genes in the diagram:
Gpam, Crls1

Metabolites:
Anteisotridecanoyl-CoA; CDP-DG(a-17:0/i-22:0); Coenzyme A; Cytidine monophosphate; Cytidine triphosphate; Dihydroxyacetone phosphate; Glycerol 3-phosphate; Hydrogen Ion; NAD; NADH; PG(16:0/16:0); Phosphate; Pyrophosphate; Tridecanoyl-CoA; Water

Reactions among these elements:
1. Dihydroxyacetone phosphate + NADH => Glycerol 3-phosphate + NAD; catalyst: Glycerol-3-phosphate dehydrogenase [NAD(+)], cytoplasmic (Gpd1)